A KEGG organism pathway
Organism: Leptospirillum ferriphilum ML-04 (Prokaryotes > Bacteria > Nitrospirota > Leptospirillum) (part 4 of 5)
Genes are placed on KEGG's reference pathway by orthology. The organism may not use every step.

## Reaction sequence 60
4. ADP <=> ATP. ATP + NDP <=> ADP + Nucleoside triphosphate (R00331, EC 2.7.4.6). Catalysed by nucleoside-diphosphate kinase: LFML04_1451.

## Reaction sequence 61 (genes listed for only part of it)
1. Pyruvate <=> (R)-2-Methylmalate. Reaction R07399. No gene is listed for this step.
2. (R)-2-Methylmalate <=> 2-Methylmaleate. (R)-2-Methylmalate <=> 2-Methylmaleate + H2O (R03896, EC 4.2.1.35). Catalysed by 3-isopropylmalate/(R)-2-methylmalate dehydratase large subunit: leuC; 3-isopropylmalate/(R)-2-methylmalate dehydratase small subunit: leuD.
3. 2-Methylmaleate <=> D-erythro-3-Methylmalate. 2-Methylmaleate + H2O <=> D-erythro-3-Methylmalate (R03898, EC 4.2.1.35). Catalysed by 3-isopropylmalate/(R)-2-methylmalate dehydratase large subunit: leuC; 3-isopropylmalate/(R)-2-methylmalate dehydratase small subunit: leuD.
4. D-erythro-3-Methylmalate <=> 2-Oxobutanoate. 2-Oxobutanoate + CO2 + NADH + H+ <=> D-erythro-3-Methylmalate + NAD+ (R00994, EC 1.1.1.85). Catalysed by 3-isopropylmalate dehydrogenase: LFML04_2531.

## Reaction sequence 62 (genes listed for only part of it)
1. L-Ornithine <=> L-Glutamate 5-semialdehyde. Reaction R00667. No gene is listed for this step.
2. L-Glutamate 5-semialdehyde <=> (S)-1-Pyrroline-5-carboxylate. L-Glutamate 5-semialdehyde <=> (S)-1-Pyrroline-5-carboxylate + H2O (R03314). Non-enzymatic.
3. (S)-1-Pyrroline-5-carboxylate <=> L-Proline. L-Proline + NAD+ <=> (S)-1-Pyrroline-5-carboxylate + NADH + H+ (R01248, EC 1.5.1.2). Catalysed by pyrroline-5-carboxylate reductase: proC. Alternatively: Reaction R01251 (proC), as in step 4 of reaction sequence 27.
4. L-Proline <=> (S)-1-Pyrroline-5-carboxylate. L-Proline + Quinone <=> (S)-1-Pyrroline-5-carboxylate + Hydroquinone (R01253, EC 1.5.5.2). Catalysed by proline dehydrogenase: putA (LFML04_0949).

## Reaction sequence 63 (genes listed for only part of it)
1. 5-(2-Hydroxyethyl)-4-methylthiazole <=> 4-Methyl-5-(2-phosphooxyethyl)thiazole. Reaction R04448. No gene is listed for this step.
2. New starting compound: 4-Amino-5-hydroxymethyl-2-methylpyrimidine <=> 4-Amino-2-methyl-5-(phosphooxymethyl)pyrimidine. ATP + 4-Amino-5-hydroxymethyl-2-methylpyrimidine <=> ADP + 4-Amino-2-methyl-5-(phosphooxymethyl)pyrimidine (R03471, EC 2.7.1.49). Catalysed by hydroxymethylpyrimidine/phosphomethylpyrimidine kinase: thiD.
3. 4-Amino-2-methyl-5-(phosphooxymethyl)pyrimidine <=> 4-Amino-5-hydroxymethyl-2-methylpyrimidine diphosphate. Reaction R04509 (thiD), as in step 7 of reaction sequence 54.
4. 4-Amino-5-hydroxymethyl-2-methylpyrimidine diphosphate + 4-Methyl-5-(2-phosphooxyethyl)thiazole <=> Thiamin monophosphate. 4-Amino-5-hydroxymethyl-2-methylpyrimidine diphosphate + 4-Methyl-5-(2-phosphooxyethyl)thiazole <=> Diphosphate + Thiamin monophosphate (R03223, EC 2.5.1.3). Catalysed by thiamine-phosphate pyrophosphorylase: LFML04_0104, thiE.

## Reaction sequence 64 (genes listed for only part of it)
1. UDP-N-acetyl-alpha-D-glucosamine <=> UDP-N-acetyl-2-amino-2-deoxy-D-glucuronate. UDP-N-acetyl-alpha-D-glucosamine + 2 NAD+ + H2O <=> UDP-N-acetyl-2-amino-2-deoxy-D-glucuronate + 2 NADH + 2 H+ (R00421, EC 1.1.1.136). Catalysed by UDP-N-acetyl-D-glucosamine dehydrogenase: LFML04_0808.
2. UDP-N-acetyl-2-amino-2-deoxy-D-glucuronate <=> UDP-N-acetyl-D-galactosaminuronic acid (R08706, EC 5.1.3.45). Catalysed by UDP-N-acetylglucosamine/UDP-N-acetyl-alpha-D-glucosaminouronate 4-epimerase: LFML04_0810.
3. From the substrate of step 1: UDP-N-acetyl-alpha-D-glucosamine <=> UDP-N-acetyl-D-galactosamine (R00418, EC 5.1.3.7). Catalysed by UDP-N-acetylglucosamine/UDP-N-acetyl-alpha-D-glucosaminouronate 4-epimerase: LFML04_0810.
4. UDP-N-acetyl-D-galactosamine <=> UDP-N-acetyl-D-galactosaminuronic acid. Reaction R06894. No gene is listed for this step.

## Reaction sequence 65 (genes listed for only part of it)
1. Decaprenol phosphate + UDP-N-acetyl-D-glucosamine <=> GlcNAc-pyrophosphoryldecaprenol. Reaction R12075. No gene is listed for this step.
2. GlcNAc-pyrophosphoryldecaprenol + dTDP-L-rhamnose <=> Rhamnosyl-N-acetyl-glucosaminyl-decaprenyl diphosphate. Reaction R12077. No gene is listed for this step.
3. Rhamnosyl-N-acetyl-glucosaminyl-decaprenyl diphosphate + UDP-alpha-D-galactofuranose <=> Glycolipid 3. UDP-alpha-D-galactofuranose + Rhamnosyl-N-acetyl-glucosaminyl-decaprenyl diphosphate <=> UDP + Glycolipid 3 (R12078, EC 2.4.1.287). Catalysed by rhamnopyranosyl-N-acetylglucosaminyl-diphospho-decaprenol beta-1,3/1,4-galactofuranosyltransferase: wcfN (LFML04_0780).
4. Glycolipid 3 <=> Glycolipid 4. UDP-alpha-D-galactofuranose + Glycolipid 3 <=> UDP + Glycolipid 4 (R12079, EC 2.4.1.287). Catalysed by rhamnopyranosyl-N-acetylglucosaminyl-diphospho-decaprenol beta-1,3/1,4-galactofuranosyltransferase: wcfN.
5. Glycolipid 4 <=> Glycolipid 5. UDP-alpha-D-galactofuranose + Glycolipid 4 <=> UDP + Glycolipid 5 (R12080, EC 2.4.1.288). Catalysed by galactofuranosylgalactofuranosylrhamnosyl-N-acetylglucosaminyl-diphospho-decaprenol beta-1,5/1,6-galactofuranosyltransferase: glfT (LFML04_0770).

## Reaction sequence 66 (genes listed for only part of it)
1. Sulfate <=> Adenylyl sulfate. ATP + Sulfate <=> Diphosphate + Adenylyl sulfate (R00529, EC 2.7.7.4). Catalysed by sulfate adenylyltransferase: sat (LFML04_0491).
2. Adenylyl sulfate <=> Sulfite. AMP + Sulfite + FAD <=> Adenylyl sulfate + FADH2 (R08553, EC 1.8.99.2). Catalysed by adenylylsulfate reductase, subunit A: LFML04_0489; adenylylsulfate reductase, subunit B: LFML04_0490.
3. Sulfite <=> Protein-trisulfide. Reaction R00861. No gene is listed for this step.
4. Protein-trisulfide <=> Hydrogen sulfide. Reaction R13227. No gene is listed for this step.

## Reaction sequence 67
1. Starch <=> D-Glucose 1-phosphate. Starch + Orthophosphate <=> Amylose + D-Glucose 1-phosphate (R02111, EC 2.4.1.1). Catalysed by glycogen phosphorylase: glgP3 (LFML04_1326); 4-alpha-glucanotransferase: LFML04_2392.
2. D-Glucose 1-phosphate <=> D-Glucose 6-phosphate (R08639, EC 5.4.2.2). Catalysed by phosphoglucomutase: LFML04_1327; phosphomannomutase / phosphoglucomutase: LFML04_1021.

## Reaction sequence 68 (genes listed for only part of it)
1. Octanoyl-[acp] <=> [Lipoyl-carrier protein E2]-N6-octanoyl-L-lysine. Reaction R12427. No gene is listed for this step.
2. [Lipoyl-carrier protein E2]-N6-octanoyl-L-lysine <=> Enzyme N6-(dihydrolipoyl)lysine. [Lipoyl-carrier protein E2]-N6-octanoyl-L-lysine + [Fe-S] cluster scaffold protein carrying a [4Fe-4S]2+ cluster + 2 S-Adenosyl-L-methionine + 2 Reduced [2Fe-2S] ferredoxin + 8 H+ <=> Enzyme N6-(dihydrolipoyl)lysine + [Fe-S] cluster scaffold protein + 2 Hydrogen sulfide + 4 Fe2+ + 2 L-Methionine + 2 5'-Deoxyadenosine + 2 Oxidized [2Fe-2S] ferredoxin (R12423, EC 2.8.1.8). Catalysed by lipoyl synthase: acoS (LFML04_2199).
3. From the substrate of step 1: Octanoyl-[acp] <=> [Glycine cleavage system H]-N6-octanoyl-L-lysine. Reaction R12428. No gene is listed for this step.
4. [Glycine cleavage system H]-N6-octanoyl-L-lysine <=> Dihydrolipoylprotein. [Glycine cleavage system H]-N6-octanoyl-L-lysine + [Fe-S] cluster scaffold protein carrying a [4Fe-4S]2+ cluster + 2 S-Adenosyl-L-methionine + 2 Reduced [2Fe-2S] ferredoxin + 8 H+ <=> Dihydrolipoylprotein + [Fe-S] cluster scaffold protein + 2 Hydrogen sulfide + 4 Fe2+ + 2 L-Methionine + 2 5'-Deoxyadenosine + 2 Oxidized [2Fe-2S] ferredoxin (R12424, EC 2.8.1.8). Catalysed by lipoyl synthase: acoS.

## Reaction sequence 69 (genes listed for only part of it)
1. GMP <=> Guanosine. GMP + H2O <=> Guanosine + Orthophosphate (R01227, EC 3.1.3.5). Catalysed by 5'/3'-nucleotidase: LFML04_1295.
2. Guanosine <=> Guanine. Guanosine + Orthophosphate <=> Guanine + alpha-D-Ribose 1-phosphate (R02147, EC 2.4.2.1). Catalysed by purine-nucleoside/S-methyl-5'-thioadenosine phosphorylase / adenosine deaminase: LFML04_0848.
3. Guanine <=> Xanthine. Reaction R01676. No gene is listed for this step.
4. Xanthine <=> Urate. Reaction R02103 or R02107. No gene is listed for this step.

## Further reactions
Acetyl-CoA <=> Pyruvate. 2 Reduced ferredoxin + Acetyl-CoA + CO2 + 2 H+ <=> 2 Oxidized ferredoxin + Pyruvate + CoA (R01196, EC 1.2.7.1). Catalysed by pyruvate ferredoxin oxidoreductase alpha subunit: LFML04_2418, forA2 (LFML04_2424); pyruvate ferredoxin oxidoreductase beta subunit: LFML04_2417, forB2 (LFML04_2423); pyruvate ferredoxin oxidoreductase gamma subunit: forG1 (LFML04_2416), forG2 (LFML04_2422).
Pyruvate <=> Phosphoenolpyruvate. ATP + Pyruvate + H2O <=> AMP + Phosphoenolpyruvate + Orthophosphate (R00199, EC 2.7.9.2). Catalysed by pyruvate, water dikinase: ppsA (LFML04_2110).
2-Oxoglutarate <=> L-Glutamate. L-Glutamate + NADP+ + H2O <=> 2-Oxoglutarate + Ammonia + NADPH + H+ (R00248, EC 1.4.1.13). Catalysed by glutamate synthase (NADPH) large chain: LFML04_1478.
Geranylgeranyl diphosphate <=> Prephytoene diphosphate. 2 Geranylgeranyl diphosphate <=> Diphosphate + Prephytoene diphosphate (R02065, EC 2.5.1.32). Catalysed by 15-cis-phytoene synthase: LFML04_2160.
Prephytoene diphosphate <=> 15-cis-Phytoene. Prephytoene diphosphate <=> Diphosphate + 15-cis-Phytoene (R04218, EC 2.5.1.32). Catalysed by 15-cis-phytoene synthase: LFML04_2160.
(S)-2-Hydroxyglutarate <=> 2-Oxoglutarate. (S)-2-Hydroxyglutarate + Quinone <=> 2-Oxoglutarate + Hydroquinone (R12217, EC 1.1.5.13). Catalysed by (S)-2-hydroxyglutarate dehydrogenase: LFML04_1844.
D-Glycerate <=> 2-Phospho-D-glycerate. D-Glycerate + ATP <=> 2-Phospho-D-glycerate + ADP (R08572, EC 2.7.1.165). Catalysed by glycerate 2-kinase: LFML04_1924.
D-Ribulose 1,5-bisphosphate <=> 2-Phosphoglycolate + 3-Phospho-D-glycerate. D-Ribulose 1,5-bisphosphate + Oxygen <=> 3-Phospho-D-glycerate + 2-Phosphoglycolate (R03140, EC 4.1.1.39). Catalysed by ribulose-bisphosphate carboxylase large chain: LFML04_2516.
2-Phosphoglycolate <=> Glycolate. 2-Phosphoglycolate + H2O <=> Glycolate + Orthophosphate (R01334, EC 3.1.3.18). Catalysed by phosphoglycolate phosphatase: cbbZ (LFML04_0077), LFML04_2170.
Demethylmenaquinol <=> Menaquinol. Demethylmenaquinol + S-Adenosyl-L-methionine <=> Menaquinol + S-Adenosyl-L-homocysteine (R09736, EC 2.1.1.163). Catalysed by demethylmenaquinone methyltransferase / 2-methoxy-6-polyprenyl-1,4-benzoquinol methylase: LFML04_2329.
4-Hydroxybenzoate + all-trans-Polyprenyl diphosphate <=> 4-Hydroxy-3-polyprenylbenzoate. all-trans-Polyprenyl diphosphate + 4-Hydroxybenzoate <=> 4-Hydroxy-3-polyprenylbenzoate + Diphosphate (R05000, EC 2.5.1.39). Catalysed by 4-hydroxybenzoate polyprenyltransferase: LFML04_2326.
2-Methoxy-6-all-trans-polyprenyl-1,4-benzoquinol <=> 5-Methoxy-2-methyl-3-(all-trans-polyprenyl)benzene-1,4-diol. S-Adenosyl-L-methionine + 2-Methoxy-6-all-trans-polyprenyl-1,4-benzoquinol <=> S-Adenosyl-L-homocysteine + 5-Methoxy-2-methyl-3-(all-trans-polyprenyl)benzene-1,4-diol (R09737, EC 2.1.1.201). Catalysed by demethylmenaquinone methyltransferase / 2-methoxy-6-polyprenyl-1,4-benzoquinol methylase: LFML04_2329.
N-Succinyl-2-L-amino-6-oxoheptanedioate <=> N-Succinyl-LL-2,6-diaminoheptanedioate. N-Succinyl-LL-2,6-diaminoheptanedioate + 2-Oxoglutarate <=> N-Succinyl-2-L-amino-6-oxoheptanedioate + L-Glutamate (R04475, EC 2.6.1.17). Catalysed by acetylornithine/N-succinyldiaminopimelate aminotransferase: LFML04_2321.
L-Homocysteine <=> L-Methionine. 5-Methyltetrahydrofolate + L-Homocysteine <=> Tetrahydrofolate + L-Methionine (R00946, EC 2.1.1.13). Catalysed by 5-methyltetrahydrofolate--homocysteine methyltransferase: LFML04_1035.
L-Leucine <=> 4-Methyl-2-oxopentanoate. L-Leucine + 2-Oxoglutarate <=> 4-Methyl-2-oxopentanoate + L-Glutamate (R01090, EC 2.6.1.42). Catalysed by branched-chain amino acid aminotransferase: ilvE, LFML04_0430.
Oxaloacetate <=> L-Aspartate. L-Aspartate + 2-Oxoglutarate <=> Oxaloacetate + L-Glutamate (R00355, EC 2.6.1.1). Catalysed by aspartate aminotransferase: LFML04_1268.
5-Methyl-5,6,7,8-tetrahydromethanopterin + Coenzyme M => 2-(Methylthio)ethanesulfonate. 5-Methyl-5,6,7,8-tetrahydromethanopterin + Coenzyme M + 2 Sodium cation(side 1) <=> 5,6,7,8-Tetrahydromethanopterin + 2-(Methylthio)ethanesulfonate + 2 Sodium cation(side 2) (R04347, EC 7.2.1.4). Catalysed by tetrahydromethanopterin S-methyltransferase subunit A: LFML04_0654.
Anthraniloyl-CoA <=> 2-Methylquinolin-4-ol. Anthraniloyl-CoA + 2 Malonyl-CoA <=> 2-Methylquinolin-4-ol + 3 CO2 + 3 CoA (R12049, EC 2.3.1.-). Catalysed by acyl carrier protein: acpP (LFML04_2130).
Indoleglycerol phosphate <=> Indole. Indoleglycerol phosphate <=> Indole + D-Glyceraldehyde 3-phosphate (R02340, EC 4.2.1.20). Catalysed by tryptophan synthase alpha chain: LFML04_1941; tryptophan synthase beta chain: trpB.
Acetate <=> Acetyl phosphate. ATP + Acetate <=> ADP + Acetyl phosphate (R00315, EC 2.7.2.1). Catalysed by acetate kinase: ackA (LFML04_1310).
Acetate <=> Acetyl-CoA. ATP + Acetate + CoA <=> AMP + Diphosphate + Acetyl-CoA (R00235, EC 6.2.1.1). Catalysed by acetyl-CoA synthetase: acsA_2 (LFML04_0102).
5,10-Methylenetetrahydrofolate <=> 5-Methyltetrahydrofolate. 5-Methyltetrahydrofolate + NAD+ <=> 5,10-Methylenetetrahydrofolate + NADH + H+ (R07168, EC 1.5.1.54). Catalysed by methylenetetrahydrofolate reductase (NADH): LFML04_1470.
O-Phospho-4-hydroxy-L-threonine <=> 2-Amino-3-oxo-4-phosphonooxybutyrate. O-Phospho-4-hydroxy-L-threonine + NAD+ <=> 2-Amino-3-oxo-4-phosphonooxybutyrate + NADH + H+ (R05681, EC 1.1.1.262). Catalysed by 4-hydroxythreonine-4-phosphate dehydrogenase: LFML04_0905.
2-Amino-3-oxo-4-phosphonooxybutyrate <=> 3-Amino-2-oxopropyl phosphate. 2-Amino-3-oxo-4-phosphonooxybutyrate <=> 3-Amino-2-oxopropyl phosphate + CO2 (R07406, EC 1.1.1.262). Catalysed by 4-hydroxythreonine-4-phosphate dehydrogenase: LFML04_0905.
3-Amino-2-oxopropyl phosphate <=> Pyridoxine phosphate. 3-Amino-2-oxopropyl phosphate + 1-Deoxy-D-xylulose 5-phosphate <=> Pyridoxine phosphate + Orthophosphate + 2 H2O (R05838, EC 2.6.99.2). Catalysed by pyridoxine 5-phosphate synthase: LFML04_1064.
Pimelate <=> Pimeloyl-CoA. ATP + Pimelate + CoA <=> AMP + Diphosphate + Pimeloyl-CoA (R03209, EC 6.2.1.14). Catalysed by 6-carboxyhexanoate--CoA ligase: bioW (LFML04_1509).
7,8-Dihydroneopterin 3'-triphosphate <=> 6-Pyruvoyltetrahydropterin. 7,8-Dihydroneopterin 3'-triphosphate <=> 6-Pyruvoyltetrahydropterin + Triphosphate (R04286, EC 4.2.3.12). Catalysed by 6-pyruvoyltetrahydropterin/6-carboxytetrahydropterin synthase: LFML04_0117.
Ammonia <=> L-Glutamine. ATP + L-Glutamate + Ammonia <=> ADP + Orthophosphate + L-Glutamine (R00253, EC 6.3.1.2). Catalysed by glutamine synthetase: glnA (LFML04_1897).
(2R)-3-Sulfolactate <=> 3-Sulfopyruvate. (2R)-3-Sulfolactate + NAD+ <=> 3-Sulfopyruvate + NADH + H+ (R07136, EC 1.1.1.37). Catalysed by malate dehydrogenase: mdh2.
8-Amino-7-(carboxyamino)nonanoate <=> Dethiobiotin. 8-Amino-7-(carboxyamino)nonanoate + ATP <=> Dethiobiotin + ADP + Orthophosphate (R12934, EC 6.3.3.3). Catalysed by dethiobiotin synthetase: LFML04_1534.
CDP-4-dehydro-6-deoxy-D-glucose <=> CDP-4-dehydro-3,6-dideoxy-D-glucose. CDP-4-dehydro-3,6-dideoxy-D-glucose + NAD+ + H2O <=> CDP-4-dehydro-6-deoxy-D-glucose + NADH + H+ (R03391, EC 1.17.1.1). Catalysed by CDP-4-dehydro-6-deoxyglucose reductase, E1: LFML04_1775.
CDP-4-dehydro-6-deoxy-D-glucose <=> CDP-4-dehydro-3,6-dideoxy-D-glucose. CDP-4-dehydro-3,6-dideoxy-D-glucose + NADP+ + H2O <=> CDP-4-dehydro-6-deoxy-D-glucose + NADPH + H+ (R03392, EC 1.17.1.1). Catalysed by CDP-4-dehydro-6-deoxyglucose reductase, E1: LFML04_1775.
1D-myo-Inositol 3-phosphate <=> myo-Inositol. 1D-myo-Inositol 3-phosphate + H2O <=> myo-Inositol + Orthophosphate (R01187, EC 3.1.3.25). Catalysed by myo-inositol-1(or 4)-monophosphatase: LFML04_2475.
L-Arginine <=> Agmatine. L-Arginine <=> Agmatine + CO2 (R00566, EC 4.1.1.19). Catalysed by arginine decarboxylase: ldcC2 (LFML04_1110).
Sulfite <=> Hydrogen sulfide. Hydrogen sulfide + 6 Oxidized ferredoxin + 3 H2O <=> Sulfite + 6 Reduced ferredoxin + 6 H+ (R00859, EC 1.8.7.1). Catalysed by sulfite reductase (ferredoxin): LFML04_1409.
alpha-D-Galactose 1-phosphate + UDP-glucose <=> UDP-alpha-D-galactose + D-Glucose 1-phosphate. UDP-glucose + alpha-D-Galactose 1-phosphate <=> D-Glucose 1-phosphate + UDP-alpha-D-galactose (R00955, EC 2.7.7.12). Catalysed by UDPglucose--hexose-1-phosphate uridylyltransferase: LFML04_2391.
1-Acyl-sn-glycerol 3-phosphate <=> Phosphatidate. Phosphatidate + CoA <=> 1-Acyl-sn-glycerol 3-phosphate + Acyl-CoA (R02241, EC 2.3.1.51). Catalysed by 1-acyl-sn-glycerol-3-phosphate acyltransferase: LFML04_1465.
N-Acetylmuramate <=> N-Acetylmuramic acid alpha-1-phosphate. N-Acetylmuramate + ATP <=> N-Acetylmuramic acid alpha-1-phosphate + ADP (R11024, EC 2.7.1.221). Catalysed by N-acetylmuramate 1-kinase: LFML04_2436.
3-Phospho-D-glycerate <=> 3-Phosphonooxypyruvate. 3-Phospho-D-glycerate + NAD+ <=> 3-Phosphonooxypyruvate + NADH + H+ (R01513, EC 1.1.1.95). Catalysed by D-3-phosphoglycerate dehydrogenase / 2-oxoglutarate reductase: serA (LFML04_1373).
Prephenate <=> Phenylpyruvate. Prephenate <=> Phenylpyruvate + H2O + CO2 (R01373, EC 4.2.1.51). Catalysed by chorismate mutase / prephenate dehydratase: pheA.
Phenylpyruvate <=> L-Phenylalanine. L-Phenylalanine + 2-Oxoglutarate <=> Phenylpyruvate + L-Glutamate (R00694, EC 2.6.1.1, 2.6.1.9). Catalysed by aspartate aminotransferase: LFML04_1268; histidinol-phosphate aminotransferase: LFML04_2231.
L-Glutamate <=> 4-Aminobutanoate. L-Glutamate <=> 4-Aminobutanoate + CO2 (R00261, EC 4.1.1.15). Catalysed by glutamate decarboxylase: LFML04_0731.
L-Arogenate <=> L-Phenylalanine. L-Arogenate <=> L-Phenylalanine + H2O + CO2 (R00691, EC 4.2.1.51). Catalysed by chorismate mutase / prephenate dehydratase: pheA.
UDP-glucuronate <=> UDP-D-xylose. UDP-glucuronate <=> UDP-D-xylose + CO2 (R01384, EC 4.1.1.35). Catalysed by UDP-glucuronate decarboxylase: LFML04_1453.
N-Acylsphingosine <=> Glucosylceramide. UDP-glucose + N-Acylsphingosine <=> UDP + Glucosylceramide (R01497, EC 2.4.1.80). Catalysed by ceramide glucosyltransferase: LFML04_0863.
Thiosulfate <=> Tetrathionate. 2 Thiosulfate + 2 Ferricytochrome c <=> Tetrathionate + 2 Ferrocytochrome c (R00029, EC 1.8.2.2). Catalysed by thiosulfate dehydrogenase: LFML04_0974, LFML04_0975, LFML04_0989.
GDP-4-dehydro-6-deoxy-D-mannose <=> GDP-L-fucose. GDP-L-fucose + NADP+ <=> GDP-4-dehydro-6-deoxy-D-mannose + NADPH + H+ (R05692, EC 1.1.1.271). Catalysed by GDP-L-fucose synthase: LFML04_1772.
Hexadecanoic acid <=> Palmitoyl-CoA. ATP + Hexadecanoic acid + CoA <=> AMP + Palmitoyl-CoA + Diphosphate (R01280, EC 6.2.1.3). Catalysed by long-chain-fatty-acid---CoA ligase: LFML04_1011.
Ubiquinone + NADH + H+ => Ubiquinol + NAD+. Ubiquinone + NADH + H+ + 4 H+ <=> Ubiquinol + NAD+ + 4 H+ (R11945, EC 7.1.1.2). Catalysed by NADH-quinone oxidoreductase subunit A: LFML04_0929; NADH-quinone oxidoreductase subunit B: nuoB (LFML04_0930); NADH-quinone oxidoreductase subunit C: LFML04_0931; NADH-quinone oxidoreductase subunit D: LFML04_0932; NADH-quinone oxidoreductase subunit E: LFML04_0933; NADH-quinone oxidoreductase subunit F: LFML04_0934, LFML04_1435, LFML04_2038; NADH-quinone oxidoreductase subunit G: nuoG2 (LFML04_0935); NADH-quinone oxidoreductase subunit H: LFML04_0937; NADH-quinone oxidoreductase subunit I: LFML04_0938; NADH-quinone oxidoreductase subunit J: LFML04_0939; NADH-quinone oxidoreductase subunit K: LFML04_0940; NADH-quinone oxidoreductase subunit L: LFML04_0941, LFML04_2278; NADH-quinone oxidoreductase subunit M: LFML04_0942, LFML04_2277; NADH-quinone oxidoreductase subunit N: nuoN-1 (LFML04_0943).
D-Ribose 5-phosphate <=> 5-Phospho-alpha-D-ribose 1-diphosphate. ATP + D-Ribose 5-phosphate <=> AMP + 5-Phospho-alpha-D-ribose 1-diphosphate (R01049, EC 2.7.6.1). Catalysed by ribose-phosphate pyrophosphokinase: LFML04_1618.
Plastoquinol + Oxidized plastocyanin => Plastoquinone + Reduced plastocyanin. Plastoquinol + 2 Oxidized plastocyanin + 2 H+ <=> Plastoquinone + 2 Reduced plastocyanin + 4 H+ (R03817, EC 7.1.1.6). Catalysed by cytochrome b6-f complex iron-sulfur subunit: LFML04_1934.
2-Oxoadipate <=> Glutaryl-CoA. 2-Oxoadipate + CoA + NAD+ <=> Glutaryl-CoA + CO2 + NADH + H+ (R01933, EC 1.2.1.-). Catalysed by dihydrolipoyl dehydrogenase: LFML04_0159, LFML04_1324.
Malonyl-[acyl-carrier protein] + Hexadecanoyl-[acp] <=> 3-Oxostearoyl-[acp]. Hexadecanoyl-[acp] + Malonyl-[acyl-carrier protein] <=> 3-Oxostearoyl-[acp] + Acyl-carrier protein + CO2 (R07762, EC 2.3.1.179). Catalysed by 3-oxoacyl-[acyl-carrier-protein] synthase II: LFML04_2129.
3-Oxostearoyl-[acp] <=> (3R)-3-Hydroxyoctadecanoyl-[acyl-carrier protein]. 3-Oxostearoyl-[acp] + NADPH + H+ <=> (3R)-3-Hydroxyoctadecanoyl-[acyl-carrier protein] + NADP+ (R07763, EC 1.1.1.100). Catalysed by 3-oxoacyl-[acyl-carrier protein] reductase: LFML04_2131.
(3R)-3-Hydroxyoctadecanoyl-[acyl-carrier protein] <=> (2E)-Octadecenoyl-[acp]. (3R)-3-Hydroxyoctadecanoyl-[acyl-carrier protein] <=> (2E)-Octadecenoyl-[acp] + H2O (R07764, EC 2.3.1.-, 4.2.1.-). Catalysed by 3-hydroxyacyl-[acyl-carrier-protein] dehydratase: LFML04_1219.
(2E)-Octadecenoyl-[acp] <=> Octadecanoyl-[acyl-carrier protein]. (2E)-Octadecenoyl-[acp] + NADH + H+ <=> Octadecanoyl-[acyl-carrier protein] + NAD+ (R07765, EC 1.3.1.9). Catalysed by enoyl-[acyl-carrier protein] reductase I: LFML04_1072.
Octanoic acid <=> [Lipoyl-carrier protein E2]-N6-octanoyl-L-lysine. ATP + Octanoic acid + Lipoyl-carrier protein E2 <=> [Lipoyl-carrier protein E2]-N6-octanoyl-L-lysine + AMP + Diphosphate (R12429, EC 6.3.1.20). Catalysed by lipoate---protein ligase: lplA (LFML04_0215).
Retinol <=> Retinal. Retinol + NAD+ <=> Retinal + NADH + H+ (R02124, EC 1.1.1.1). Catalysed by alcohol dehydrogenase, propanol-preferring: LFML04_0384.
CoA <=> Acyl-carrier protein. CoA + Apo-[acyl-carrier protein] <=> Adenosine 3',5'-bisphosphate + Acyl-carrier protein (R01625, EC 2.7.8.7). Catalysed by holo-[acyl-carrier protein] synthase: LFML04_1065.
Hexadecanoyl-[acp] <=> Hexadecenoyl-[acyl-carrier protein]. Hexadecanoyl-[acp] + 2 Reduced ferredoxin + Oxygen + 2 H+ <=> Hexadecenoyl-[acyl-carrier protein] + 2 Oxidized ferredoxin + 2 H2O (R08161, EC 1.14.19.2). Catalysed by acyl-[acyl-carrier protein] desaturase: LFML04_1406, LFML04_1474.
2,5-Dichloro-4-oxohex-2-enedioate <=> 2,5-Dichloro-carboxymethylenebut-2-en-4-olide. 2,5-Dichloro-carboxymethylenebut-2-en-4-olide + H2O <=> 2,5-Dichloro-4-oxohex-2-enedioate (R06835, EC 3.1.1.45). Catalysed by carboxymethylenebutenolidase: LFML04_0096.
L-Glutamate <=> L-Glutamine. L-Glutamine + H2O <=> L-Glutamate + Ammonia (R00256, EC 3.5.1.2, 6.3.5.5). Catalysed by carbamoyl-phosphate synthase large subunit: carB; carbamoyl-phosphate synthase small subunit: LFML04_1909; phosphoribosylformylglycinamidine synthase subunit PurQ / glutaminase: LFML04_1556.
L-Glutamate <=> D-Glutamate (R00260, EC 5.1.1.3). Catalysed by glutamate racemase: murI (LFML04_2206).
2-Oxoglutarate <=> L-Glutamate. 2 L-Glutamate + NADP+ <=> L-Glutamine + 2-Oxoglutarate + NADPH + H+ (R00114, EC 1.4.1.13). Catalysed by glutamate synthase (NADPH) large chain: LFML04_1478.
(4R)-4-Hydroxy-2-oxoglutarate <=> L-erythro-4-Hydroxyglutamate. L-erythro-4-Hydroxyglutamate + 2-Oxoglutarate <=> (4R)-4-Hydroxy-2-oxoglutarate + L-Glutamate (R05052, EC 2.6.1.1). Catalysed by aspartate aminotransferase: LFML04_1268.
Acetate <=> Acetyl adenylate. ATP + Acetate <=> Diphosphate + Acetyl adenylate (R00316, EC 6.2.1.1). Catalysed by acetyl-CoA synthetase: acsA_2.
Acetyl adenylate <=> Acetyl-CoA. Acetyl adenylate + CoA <=> AMP + Acetyl-CoA (R00236, EC 6.2.1.1). Catalysed by acetyl-CoA synthetase: acsA_2.
alpha-D-Ribose 1,2-cyclic phosphate 5-phosphate <=> D-Ribose 1,5-bisphosphate. alpha-D-Ribose 1,2-cyclic phosphate 5-phosphate + H2O <=> D-Ribose 1,5-bisphosphate (R10205, EC 3.1.4.55). Catalysed by phosphoribosyl 1,2-cyclic phosphate phosphodiesterase: phnP (LFML04_1034).
Acetyl phosphate <=> Acetate. Acetyl phosphate + H2O <=> Acetate + Orthophosphate (R00317, EC 3.6.1.7). Catalysed by acylphosphatase: LFML04_1482.
Pyruvate <=> Acetyl-CoA. Pyruvate + CoA + NAD+ <=> Acetyl-CoA + CO2 + NADH + H+ (R00209, EC 1.2.1.104). Catalysed by dihydrolipoyl dehydrogenase: LFML04_0159, LFML04_1324.
L-Cysteate <=> 3-Sulfopyruvate. L-Cysteate + 2-Oxoglutarate <=> 3-Sulfopyruvate + L-Glutamate (R02433, EC 2.6.1.1). Catalysed by aspartate aminotransferase: LFML04_1268.
D-Alanine <=> D-Alanyl-D-alanine. ATP + 2 D-Alanine <=> ADP + Orthophosphate + D-Alanyl-D-alanine (R01150, EC 6.3.2.4). Catalysed by D-alanine-D-alanine ligase: LFML04_0843.
3-Sulfinylpyruvate <=> 3-Sulfino-L-alanine. 3-Sulfino-L-alanine + 2-Oxoglutarate <=> 3-Sulfinylpyruvate + L-Glutamate (R02619, EC 2.6.1.1). Catalysed by aspartate aminotransferase: LFML04_1268.
L-Cysteine + [Enzyme]-cysteine <=> [Enzyme]-S-sulfanylcysteine. [Enzyme]-cysteine + L-Cysteine <=> [Enzyme]-S-sulfanylcysteine + L-Alanine (R07460, EC 2.8.1.7). Catalysed by cysteine desulfurase: icsS2 (LFML04_0483), LFML04_0572, LFML04_0651.
3-Sulfino-L-alanine <=> Hypotaurine. 3-Sulfino-L-alanine <=> Hypotaurine + CO2 (R02466, EC 4.1.1.15). Catalysed by glutamate decarboxylase: LFML04_0731.
Taurine <=> L-Cysteate. L-Cysteate <=> Taurine + CO2 (R01682, EC 4.1.1.15). Catalysed by glutamate decarboxylase: LFML04_0731.
Mercaptopyruvate <=> L-Cysteine. L-Cysteine + 2-Oxoglutarate <=> Mercaptopyruvate + Glutamate (R00896, EC 2.6.1.1). Catalysed by aspartate aminotransferase: LFML04_1268.
Oxaloacetate <=> L-Aspartate. L-Aspartate + H2O + Oxygen <=> Oxaloacetate + Ammonia + Hydrogen peroxide (R00357, EC 1.4.3.16). Catalysed by L-aspartate oxidase: LFML04_2408.
L-Threonine O-3-phosphate <=> D-1-Aminopropan-2-ol O-phosphate. L-Threonine O-3-phosphate <=> D-1-Aminopropan-2-ol O-phosphate + CO2 (R06530, EC 4.1.1.81). Catalysed by threonine-phosphate decarboxylase: LFML04_1486.
2-Oxoglutarate <=> Succinyl-CoA. 2-Oxoglutarate + CoA + NAD+ <=> Succinyl-CoA + CO2 + NADH + H+ (R08549, EC 1.2.1.105). Catalysed by dihydrolipoyl dehydrogenase: LFML04_0159, LFML04_1324.
D-Glutamate <=> D-Glutamine. D-Glutamine + H2O <=> D-Glutamate + Ammonia (R01579, EC 3.5.1.2). Catalysed by phosphoribosylformylglycinamidine synthase subunit PurQ / glutaminase: LFML04_1556.
(S)-3-Hydroxyisobutyrate <=> (S)-Methylmalonate semialdehyde. (S)-3-Hydroxyisobutyrate + NAD+ <=> (S)-Methylmalonate semialdehyde + NADH + H+ (R05066, EC 1.1.1.31). Catalysed by 3-hydroxyisobutyrate dehydrogenase: LFML04_1424, LFML04_1826.
Itaconate <=> Itaconyl-CoA. ATP + Itaconate + CoA <=> ADP + Orthophosphate + Itaconyl-CoA (R02404, EC 6.2.1.5). Catalysed by succinyl-CoA synthetase alpha subunit: sucD1, LFML04_0826; succinyl-CoA synthetase beta subunit: sucC.
D-Fructose 1,6-bisphosphate <=> 6-Deoxy-5-ketofructose 1-phosphate. Methylglyoxal + D-Fructose 1,6-bisphosphate <=> D-Glyceraldehyde 3-phosphate + 6-Deoxy-5-ketofructose 1-phosphate (R10049, EC 2.2.1.11). Catalysed by fructose-bisphosphate aldolase / 6-deoxy-5-ketofructose 1-phosphate synthase: LFML04_1323.
GTP <=> Guanosine 3'-diphosphate 5'-triphosphate. ATP + GTP <=> AMP + Guanosine 3'-diphosphate 5'-triphosphate (R00429, EC 2.7.6.5). Catalysed by GTP diphosphokinase / guanosine-3',5'-bis(diphosphate) 3'-diphosphatase: relA (LFML04_1180).
Guanosine 3'-diphosphate 5'-triphosphate <=> Guanosine 3',5'-bis(diphosphate). Guanosine 3'-diphosphate 5'-triphosphate + H2O <=> Guanosine 3',5'-bis(diphosphate) + Orthophosphate (R03409, EC 3.6.1.11, 3.6.1.40). Catalysed by exopolyphosphatase / guanosine-5'-triphosphate,3'-diphosphate pyrophosphatase: LFML04_1080, LFML04_2331.
Guanosine 3',5'-bis(diphosphate) <=> GDP. Guanosine 3',5'-bis(diphosphate) + H2O <=> GDP + Diphosphate (R00336, EC 3.1.7.2). Catalysed by GTP diphosphokinase / guanosine-3',5'-bis(diphosphate) 3'-diphosphatase: relA.
GTP <=> 3',5'-Cyclic GMP. GTP <=> 3',5'-Cyclic GMP + Diphosphate (R00434, EC 4.6.1.1). Catalysed by adenylate cyclase: LFML04_1392.
3',5'-Cyclic GMP <=> GMP. 3',5'-Cyclic GMP + H2O <=> GMP (R01234, EC 3.1.4.17). Catalysed by 3',5'-cyclic-nucleotide phosphodiesterase: LFML04_2210.
Guanine <=> GMP. GMP + Diphosphate <=> Guanine + 5-Phospho-alpha-D-ribose 1-diphosphate (R01229, EC 2.4.2.8). Catalysed by hypoxanthine phosphoribosyltransferase: hpt (LFML04_1989).
Xanthine <=> Xanthosine 5'-phosphate. Xanthosine 5'-phosphate + Diphosphate <=> Xanthine + 5-Phospho-alpha-D-ribose 1-diphosphate (R02142, EC 2.4.2.8). Catalysed by hypoxanthine phosphoribosyltransferase: hpt.
Xanthosine 5'-phosphate <=> Xanthosine. Xanthosine 5'-phosphate + H2O <=> Xanthosine + Orthophosphate (R02719, EC 3.1.3.5). Catalysed by 5'/3'-nucleotidase: LFML04_1295.
dGTP <=> dGMP. dGTP + H2O <=> dGMP + Diphosphate (R01855, EC 3.6.1.-). Catalysed by XTP/dITP diphosphohydrolase: rdgB (LFML04_2208).
Deoxyguanosine <=> dGMP. dGMP + H2O <=> Deoxyguanosine + Orthophosphate (R01968, EC 3.1.3.5). Catalysed by 5'/3'-nucleotidase: LFML04_1295.
Folinic acid <=> 5,10-Methenyltetrahydrofolate. ATP + Folinic acid + H+ <=> ADP + Orthophosphate + 5,10-Methenyltetrahydrofolate (R02301, EC 6.3.3.2). Catalysed by 5-formyltetrahydrofolate cyclo-ligase: LFML04_1466.
Tetrahydrofolate <=> 10-Formyltetrahydrofolate. L-Methionyl-tRNA + 10-Formyltetrahydrofolate <=> Tetrahydrofolate + N-Formylmethionyl-tRNA (R03940, EC 2.1.2.9). Catalysed by methionyl-tRNA formyltransferase: fmt (LFML04_2372).
Tetrahydrofolate <=> 5,10-Methenyltetrahydrofolate. 5'-Phosphoribosylglycinamide + 5,10-Methenyltetrahydrofolate + H2O <=> 5'-Phosphoribosyl-N-formylglycinamide + Tetrahydrofolate (R04326, EC 2.1.2.2). Catalysed by phosphoribosylglycinamide formyltransferase 1: purN.
Adenylyl sulfate <=> P1,P4-Bis(5'-adenosyl)tetraphosphate. Adenylyl sulfate + ATP <=> Sulfate + P1,P4-Bis(5'-adenosyl)tetraphosphate (R01618, EC 2.7.7.53). Catalysed by ATP adenylyltransferase: LFML04_1914.
Adenosine <=> Adenine. Adenosine + Orthophosphate <=> Adenine + alpha-D-Ribose 1-phosphate (R01561, EC 2.4.2.1). Catalysed by purine-nucleoside/S-methyl-5'-thioadenosine phosphorylase / adenosine deaminase: LFML04_0848.
P1,P4-Bis(5'-adenosyl)tetraphosphate <=> ADP. ADP + ATP <=> Orthophosphate + P1,P4-Bis(5'-adenosyl)tetraphosphate (R00126, EC 2.7.7.53). Catalysed by ATP adenylyltransferase: LFML04_1914.
ATP <=> 3',5'-Cyclic AMP. ATP <=> 3',5'-Cyclic AMP + Diphosphate (R00089, EC 4.6.1.1). Catalysed by adenylate cyclase: LFML04_1392.
3',5'-Cyclic AMP <=> AMP. 3',5'-Cyclic AMP + H2O <=> AMP (R00191, EC 3.1.4.17). Catalysed by 3',5'-cyclic-nucleotide phosphodiesterase: LFML04_2210.
dAMP <=> Deoxyadenosine. dAMP + H2O <=> Deoxyadenosine + Orthophosphate (R02088, EC 3.1.3.5). Catalysed by 5'/3'-nucleotidase: LFML04_1295.
L-Methionine <=> Methanethiol. L-Methionine + H2O <=> Methanethiol + Ammonia + 2-Oxobutanoate (R00654, EC 4.4.1.11). Catalysed by methionine-gamma-lyase: LFML04_0362.
Cob(I)yrinate a,c diamide <=> Adenosyl cobyrinate a,c diamide. Cob(I)yrinate a,c diamide + ATP <=> Adenosyl cobyrinate a,c diamide + Triphosphate (R05220, EC 2.5.1.17). Catalysed by cob(I)alamin adenosyltransferase: btuR.
IMP <=> Hypoxanthine. IMP + Diphosphate <=> Hypoxanthine + 5-Phospho-alpha-D-ribose 1-diphosphate (R01132, EC 2.4.2.8). Catalysed by hypoxanthine phosphoribosyltransferase: hpt.
Dimethylallyl diphosphate <=> tRNA containing 6-isopentenyladenosine. Dimethylallyl diphosphate + tRNA adenine <=> Diphosphate + tRNA containing 6-isopentenyladenosine (R01122, EC 2.5.1.75). Catalysed by tRNA dimethylallyltransferase: miaA (LFML04_1160).

Name of this pathway: Metabolic pathways - Leptospirillum ferriphilum ML-04
KEGG pathway lfi01100
